Reactions with no subsystem in an organism or community that the file does not name
Subsystem of SRR9275152.asm1 (Gibbons-Lab/2021_microbiome_course_data), a genome-scale metabolic model of an organism or community that the file does not name. It holds 47 reactions and 33 genes.

- NADH + Phenylacetaldehyde ⇌ NAD+ + Phenylethyl alcohol in the cytosol. Aryl alcohol dehydrogenase, encoded by k141_77_11.
- 3'-Phosphoadenylylselenate + Reduced thioredoxin → 2 H+ + Adenosine 3',5'-bisphosphate + Selenite + Oxidized thioredoxin in the cytosol. Phosphoadenylyl selenate reductase  thioredoxin, encoded by k141_104_11 or k141_106_48 or k141_134_101.
- 5-amino-1-(5-phospho-D-ribosyl)imidazole + S-Adenosyl-L-methionine → 4-Amino-2-methyl-5-phosphomethylpyrimidine + Carbon monoxide + 5'-Deoxyadenosine + Formate + H+ + L-Methionine in the cytosol. Phosphomethylpyrimidine synthase, encoded by k141_16_8.
- 4-Amino-2-methyl-5-phosphomethylpyrimidine + ATP → 2-Methyl-4-amino-5-hydroxymethylpyrimidine diphosphate + ADP + H+ in the cytosol. 4-amino-5-hydroxymethyl-2-methylpyrimidine 5-phosphotransferase (ATP), no gene assigned.
- 0.000223 10-Formyltetrahydrofolate + 0.513689 L-Alanine + 0.000223 S-Adenosyl-L-methionine + 0.295792 L-Arginine + 0.241055 L-Asparagine + 0.241055 L-Aspartate + 54.1248 ATP + 0.005205 Calcium + 0.005205 Chloride + 0.000576 CoA + 0.0001 Co2+ + 0.133508 CTP + 0.000709 Copper + 0.09158 L-Cysteine + 0.026166 DATP + 0.027017 DCTP + 0.027017 DGTP + 0.026166 DTTP + 0.000223 FAD + 0.006715 Fe2+ + 0.007808 Iron (Fe3+) + 0.26316 L-Glutamine + 0.26316 L-Glutamate + 0.612638 Glycine + 0.215096 GTP + 48.6015 H2O + 0.094738 L-Histidine + 0.290529 L-Isoleucine + 0.195193 Potassium + 0.450531 L-Leucine + 0.343161 L-Lysine + 0.153686 L-Methionine + 0.008675 Magnesium + 0.000223 5,10-Methylenetetrahydrofolate + 0.000691 Manganese + 0.0001 Menaquinol 8 + 0.001831 NAD+ + 0.000447 NADP+ + 0.185265 L-Phenylalanine + 0.221055 L-Proline + 0.000223 Pyridoxal 5'-phosphate + 0.000223 Riboflavin C17H20N4O6 + 0.215792 L-Serine + 0.004338 Sulfate + 0.000223 5,6,7,8-Tetrahydrofolate + 0.000223 Thiamine diphosphate + 0.253687 L-Threonine + 0.056843 L-Tryptophan + 0.137896 L-Tyrosine + 0.1 Undecaprenyl-diphospho-N-acetylmuramoyl-(N-acetylglucosamine)-L-ala-D-glu-meso-2,6-diaminopimeloyl-D-ala-D-ala + 0.144104 UTP + 0.423162 L-Valine + 0.000341 Zinc → 53.95 ADP + 53.95 H+ + 53.9457 Phosphate + 0.773903 Diphosphate in the cytosol. Biomass reaction, no gene assigned.
- Ethanol + Pyrroloquinoline-quinone → Acetaldehyde + Reduced pyrroloquinoline-quinone in the periplasm. Alcohol dehydrogenase  forward rxn  ethanol   acetaldehyde, encoded by k141_150_13.
- Chorismate + Ammonia → Anthranilate + H2O + Pyruvate in the cytosol. Anthranilate synthase (NH3), encoded by k141_76_92 and k141_76_93.
- 2 H+ + Pyruvate + Thiamine diphosphate → 2-(alpha-Hydroxyethyl)thiamine diphosphate + CO2 in the cytosol. Pyruvate acetaldehydetransferase (decarboxylating), encoded by k141_149_1.
- 2-(alpha-Hydroxyethyl)thiamine diphosphate + 2-Oxobutanoate → (S)-2-Aceto-2-hydroxybutanoate + H+ + Thiamine diphosphate in the cytosol. 2-aceto-2-hydroxybutanoate synthase, encoded by k141_149_1.
- 2-(alpha-Hydroxyethyl)thiamine diphosphate ⇌ Acetaldehyde + Thiamine diphosphate in the cytosol. PDC, no gene assigned.
- 2-(alpha-Hydroxyethyl)thiamine diphosphate + Pyruvate → (S)-2-Acetolactate + H+ + Thiamine diphosphate in the cytosol. Acetolactate synthase, encoded by k141_149_1.
- 2 H+ + NADH + Ammonia + Pyruvate → L-Alanine + H2O + NAD+ in the cytosol. L-alanine dehydrogenase, encoded by k141_34_27.
- L-Aspartate + H2O + O2 → Hydrogen peroxide + H+ + Ammonia + Oxaloacetate in the cytosol. L-aspartate oxidase (deaminating; oxaloacetate), encoded by k141_111_18.
- ATP + Ammonia + UTP → ADP + CTP + H+ + Phosphate in the cytosol. CTP synthase (NH3), encoded by k141_49_49.
- 2 5 Diamino 6 hydroxy 4 5 phosphoribosylamino pyrimidine + H2O → 5-Amino-6-(5'-phosphoribosylamino)uracil + Ammonia in the cytosol. Diaminohydroxyphosphoribosylaminopyrimidine deaminase, encoded by k141_56_9.
- N2-Formyl-N1-(5-phospho-D-ribosyl)glycinamide + 2 H+ + 5,6,7,8-Tetrahydrofolate → N1-(5-Phospho-D-ribosyl)glycinamide + H2O + 5,10-Methenyltetrahydrofolate in the cytosol. FGFT, encoded by k141_69_42.
- Flavodoxin (oxidized) - obsolete + H+ + NADPH → Flavodoxin (reduced) - obsolete + NADP+ in the cytosol. Flavodoxin reductase (NADPH) (EC 1.19.1.1), encoded by k141_36_3.
- D-Galactose ⇌ Alpha D galactose in the cytosol. Aldose 1 epimerase, encoded by k141_134_44.
- Alpha D galactose + ATP → ADP + Alpha-D-Galactose 1-phosphate + H+ in the cytosol. Galactokinase, encoded by k141_134_42.
- ATP + L-Glutamate + Ammonia → ADP + L-Glutamine + Phosphate in the cytosol. Glutamine synthetase, encoded by k141_16_15 or k141_45_6.
- Glutaredoxin (oxidized) + 2 Reduced glutathione → Glutaredoxin (reduced) + Oxidized glutathione in the cytosol. Glutaredoxin reductase (EC 1.8.4.2), no gene assigned.
- L-Histidinol + NAD+ → 2 H+ + L-Histidinal + NADH in the cytosol. Histidinol dehydrogenase, encoded by k141_134_94.
- H2O + L-Histidinal + NAD+ → H+ + L-Histidine + NADH in the cytosol. Histidinal dehydrogenase, encoded by k141_134_94.
- 2-C-methyl-D-erythritol 2,4-cyclodiphosphate + 2 Reduced ferredoxin + H+ → 2 Oxidized ferredoxin + 1-hydroxy-2-methyl-2-(E)-butenyl 4-diphosphate + H2O in the cytosol. 2C-methyl-D-erythritol 2,4 cyclodiphosphate dehydratase (FRDX), encoded by k141_2_12.
- Hydrogen peroxide + H+ + NADH → 2 H2O + NAD+ in the cytosol. NADH peroxidase (EC 1.11.1.1), encoded by k141_26_26 or (k141_154_7 and k141_154_8).
- H+ + NADH + O2 → Hydrogen peroxide + NAD+ in the cytosol. NADH oxidase (EC 1.6.3.1, 1.6.3.3), encoded by k141_26_26.
- H+ + O-Succinylbenzoyl-CoA → 1,4-Dihydroxy-2-naphthoyl-CoA + H2O in the cytosol. Naphthoate synthase a, encoded by k141_26_21.
- 1,4-Dihydroxy-2-naphthoyl-CoA + H2O → CoA + 1,4-Dihydroxy-2-naphthoate + H+ in the cytosol. Naphthoate synthase b, no gene assigned.
- 1,4-Dihydroxy-2-naphthoate + NAD+ + All-trans-Octaprenyl diphosphate → 2-Demethylmenaquinone 8 + CO2 + NADH + Diphosphate in the cytosol. 1 4 dihydroxy 2 naphthoate octaprenyltransferase, no gene assigned.
- NAD+ + O-Phospho-4-hydroxy-L-threonine → 2-Amino-3-oxo-4-phosphonooxybutyrate + H+ + NADH in the cytosol. Pyrodoxine-5-phosphate synthase a, encoded by k141_162_10.
- 2-Amino-3-oxo-4-phosphonooxybutyrate + H+ → 3-Amino-2-oxopropyl phosphate + CO2 in the cytosol. Pyrodoxine-5-phosphate synthase b, no gene assigned.
- 3-Amino-2-oxopropyl phosphate + 1-deoxy-D-xylulose 5-phosphate ⇌ 2 H2O + H+ + Pyridoxine 5'-phosphate + Phosphate in the cytosol. Pyrodoxine-5-phosphate synthase c, encoded by k141_17_45.
- Farnesyl diphosphate + 4 Isopentenyl diphosphate → All-trans-Heptaprenyl diphosphate + 4 Diphosphate in the cytosol. Prenyl transferase, encoded by k141_82_23.
- L-Threonine → 2-Oxobutanoate + H+ + Ammonia in the cytosol. L-threonine deaminase, encoded by k141_5_48.
- C'-(3-Indolyl)-glycerol 3-phosphate → Glyceraldehyde 3-phosphate + Indole in the cytosol. Tryptophan synthase, encoded by k141_76_91 and k141_76_97.
- Indole + L-Serine ⇌ H2O + L-Tryptophan in the cytosol. Tryptophan synthase, encoded by k141_76_91 and k141_76_97.
- Indolepyruvate + L-Phenylalanine ⇌ Phenylpyruvate + L-Tryptophan in the cytosol. Aromatic amino acid aminotransferase phenylalanine, encoded by k141_141_4.
- 4-Methyl-2-oxopentanoate + L-Phenylalanine ⇌ L-Leucine + Phenylpyruvate in the cytosol. Aromatic amino acid aminotransferase phenylalanine, encoded by k141_141_4.
- 4-Methyl-2-oxopentanoate + L-Tryptophan ⇌ Indolepyruvate + L-Leucine in the cytosol. Aromatic amino acid aminotransferase tryptophan, encoded by k141_141_4.
- (S)-3-Methyl-2-oxopentanoate + L-Tryptophan ⇌ L-Isoleucine + Indolepyruvate in the cytosol. Aromatic amino acid aminotransferase tryptophan, encoded by k141_141_4.
- (S)-3-Methyl-2-oxopentanoate + L-Phenylalanine ⇌ L-Isoleucine + Phenylpyruvate in the cytosol. Aromatic amino acid aminotransferase phenylalanine, encoded by k141_141_4.
- (S)-3-Methyl-2-oxopentanoate + L-Tyrosine ⇌ 3-(4-Hydroxyphenyl)pyruvate + L-Isoleucine in the cytosol. Aromatic amino acid aminotransferase tyrosine, encoded by k141_141_4.
- 4-Methyl-2-oxopentanoate + L-Tyrosine ⇌ 3-(4-Hydroxyphenyl)pyruvate + L-Leucine in the cytosol. Aromatic amino acid aminotransferase tyrosine, encoded by k141_141_4.
- Phenylpyruvate + L-Tyrosine ⇌ 3-(4-Hydroxyphenyl)pyruvate + L-Phenylalanine in the cytosol. Aromatic amino acid aminotransferase tyrosine, encoded by k141_141_4.
- Indolepyruvate + L-Tyrosine ⇌ 3-(4-Hydroxyphenyl)pyruvate + L-Tryptophan in the cytosol. Aromatic amino acid aminotransferase tyrosine, encoded by k141_141_4.
- Glyoxylate + 2 H+ + NADH + Ammonia → Glycine + H2O + NAD+ in the cytosol. Glycine oxidoreductase (NADH), encoded by k141_34_27.
- Glycine + H2O + O2 → Glyoxylate + Hydrogen peroxide + H+ + Ammonia in the cytosol. Glycine oxidase, encoded by k141_16_9.

Genes: k141_77_11, k141_149_1, k141_104_11, k141_106_48, k141_134_101, k141_16_8, k141_34_27, k141_150_13, k141_76_92, k141_76_93, k141_111_18, k141_49_49, k141_56_9, k141_69_42, k141_36_3, k141_134_42, k141_134_44, k141_16_15, k141_45_6, k141_16_9, k141_134_94, k141_2_12, k141_26_26, k141_154_7, k141_154_8, k141_26_21, k141_162_10, k141_17_45, k141_82_23, k141_5_48, k141_76_91, k141_76_97, k141_141_4